sucrose degradation I (sucrose phosphotransferase) in an organism or community that the file does not name
Subsystem of BO (cumbof/muODE), a genome-scale metabolic model of an organism or community that the file does not name. It holds 3 reactions and 1 gene.

- ATP + D-Fructose → H+ + ADP + D-fructose-6-phosphate in the cytosol. ATP:D-fructose 6-phosphotransferase (EC 2.7.1.1, 2.7.1.2), encoded by CP012938_1_2598.
- ATP + D-Fructose → H+ + ADP + 6-O-phosphonato-beta-D-fructofuranose in the cytosol. ATP:D-fructose 6-phosphotransferase (EC 2.7.1.1, 2.7.1.2), encoded by CP012938_1_2598.
- ATP + FRUCTOSE → H+ + ADP + 6-O-phosphonato-beta-D-fructofuranose in the cytosol. ATP:D-fructose 6-phosphotransferase (EC 2.7.1.1, 2.7.1.2), encoded by CP012938_1_2598.